One subsystem of 169292.0 (lanl/friendlyNets), a genome-scale metabolic model of Corynebacterium aurimucosum: 3 reactions.
The model file names no subsystems; reactions are grouped by the subsystem or pathway that their identifiers have in BiGG, VMH, KEGG or MetaCyc, so a group may be only a fragment of its pathway.

1. GTP cyclohydrolase IV, EC 3.5.4.39
   H2O + GTP => PPi + Formate + 2 H+ + (4R)-4-[(S)-(2-amino-4-oxo-3,4,7,8-tetrahydropteridin-6-yl)(hydroxy)methyl]-1,3,2-dioxaphospholan-2-olate 2-oxide  (cytosol)

2. 7,8-dihydroneopterin 2',3'-cyclic phosphate 2'-phosphodiesterase
   (4R)-4-[(S)-(2-amino-4-oxo-3,4,7,8-tetrahydropteridin-6-yl)(hydroxy)methyl]-1,3,2-dioxaphospholan-2-olate 2-oxide + H2O => (1S,2R)-1-(2-amino-4-oxo-3,4,7,8-tetrahydropteridin-6-yl)-1,3-dihydroxypropan-2-yl phosphate + H+  (cytosol)

3. RXN-12358, EC 3.6.1.-
   H2O + (1S,2R)-1-(2-amino-4-oxo-3,4,7,8-tetrahydropteridin-6-yl)-1,3-dihydroxypropan-2-yl phosphate => Phosphate + Dihydroneopterin  (cytosol)

Subsystem: 6-hydroxymethyl-dihydropterin diphosphate biosynthesis II (Methanocaldococcus)